# Cardiolipin Biosynthesis CL(16:1(9Z)/16:1(9Z)/16:1(9Z)/18:2(9Z,11Z)) (SMP0284068)

Organism: Mus musculus
Category: Metabolite Pathway / Metabolic

## Description
Cardiolipin (CL) is an important component of the inner mitochondrial membrane where it constitutes about 20% of the total lipid composition. It is essential for the optimal function of numerous enzymes that are involved in mitochondrial energy metabolism (Wikipedia). Cardiolipin biosynthesis occurs mainly in the mitochondria, but there also exists an alternative synthesis route for CDP-diacylglycerol that takes place in the endoplasmic reticulum. This second route may supplement this pathway. All membrane-localized enzymes are coloured dark green in the image. First, dihydroxyacetone phosphate (or glycerone phosphate) from glycolysis is used by the cytosolic enzyme glycerol-3-phosphate dehydrogenase [NAD(+)] to synthesize sn-glycerol 3-phosphate. Second, the mitochondrial outer membrane enzyme glycerol-3-phosphate acyltransferase esterifies an acyl-group to the sn-1 position of sn-glycerol 3-phosphate to form 1-acyl-sn-glycerol 3-phosphate (lysophosphatidic acid or LPA). Third, the enzyme 1-acyl-sn-glycerol-3-phosphate acyltransferase converts LPA into phosphatidic acid (PA or 1,2-diacyl-sn-glycerol 3-phosphate) by esterifying an acyl-group to the sn-2 position of the glycerol backbone. PA is then transferred to the inner mitochondrial membrane to continue cardiolipin synthesis. Fourth, magnesium-dependent phosphatidate cytidylyltransferase catalyzes the conversion of PA into CDP-diacylglycerol. Fifth, CDP-diacylglycerol--glycerol-3-phosphate 3-phosphatidyltransferase synthesizes phosphatidylglycerophosphate (PGP). Sixth, phosphatidylglycerophosphatase and protein-tyrosine phosphatase dephosphorylates PGP to form phosphatidylglycerol (PG). Last, cardiolipin synthase catalyzes the synthesis of cardiolipin by transferring a phosphatidyl group from a second CDP-diacylglycerol to PG. It requires a divalent metal cation cofactor.

## References
PMID 3027100, PMID 3755721, PMID 3015943, PMID 1721057, PMID 16682971, PMID 16141072